akk_GCF_023516715.1 (Zhangjyfree/fast-mic-manuscript): polyhydroxybutanoate biosynthesis
Organism: an organism or community that the file does not name
9 reactions and 1 gene.

- NADP + (R)-3-Hydroxyacyl-CoA <=> H+ + NADPH + 3-Oxoacyl-CoA in the cytosol. (3R)-3-Hydroxyacyl-CoA:NADP+ oxidoreductase (EC 1.1.1.36), encoded by NZ_JAMGSI010000002_1_277.
- NAD + M_3_Hydroxybutyryl_CoA <=> 2 H+ + NADH + Acetoacetyl-CoA in the cytosol. 3_Hydroxybutyryl_CoA_reductase (EC 1.1.1.36), encoded by NZ_JAMGSI010000002_1_277.
- H+ + NADPH + Acetoacetyl-CoA => NADP + (R)-3-Hydroxybutanoyl-CoA in the cytosol. (R)-3-Hydroxybutanoyl-CoA:NADP+ oxidoreductase (EC 1.1.1.36), encoded by NZ_JAMGSI010000002_1_277.
- 2 H+ + NADPH + Acetoacetyl-CoA => NADP + 3-Hydroxybutanoyl-CoA in the cytosol. (S)-3-Hydroxybutanoyl-CoA:NADP+ oxidoreductase (EC 1.1.1.36), encoded by NZ_JAMGSI010000002_1_277.
- H+ + NADPH + 3-Oxodecanoyl-CoA <=> NADP + (R)-Hydroxydecanoyl-CoA in the cytosol. (3R)-3-Hydroxyacyl-CoA:NADP+ oxidoreductase (EC 1.1.1.36), encoded by NZ_JAMGSI010000002_1_277.
- H+ + NADPH + 3-Oxododecanoyl-CoA <=> NADP + (R)-3-Hydroxydodecanoyl-CoA in the cytosol. (R)-Hydroxyacyl-CoA:NADP oxidoreductase (EC 1.1.1.36), encoded by NZ_JAMGSI010000002_1_277.
- H+ + NADPH + 3-Oxotetradecanoyl-CoA <=> NADP + (R)-3-hydroxytetradecanoyl-coa in the cytosol. (3R)-3-Hydroxyacyl-CoA:NADP+ oxidoreductase (EC 1.1.1.36), encoded by NZ_JAMGSI010000002_1_277.
- H+ + NADPH + 3-Oxohexanoyl-CoA <=> NADP + (R)-Hydroxyhexanoyl-CoA in the cytosol. (3R)-3-Hydroxyacyl-CoA:NADP+ oxidoreductase (EC 1.1.1.36), encoded by NZ_JAMGSI010000002_1_277.
- H+ + NADPH + 3-Oxooctanoyl-CoA <=> NADP + (R)-Hydroxyoctanoyl-CoA in the cytosol. (3R)-3-Hydroxyacyl-CoA:NADP+ oxidoreductase (EC 1.1.1.36), encoded by NZ_JAMGSI010000002_1_277.